ASYN (opencobra/COBRA.papers): Heme degradation
Organism: Homo sapiens
3 reactions and 4 genes.

- 3 Oxygen + 5 H+ + 3 NADPH + Protoheme → 3 H2O + 3 NADP+ + Biliverdin + Carbon Monoxide + Iron (Fe2+) in the cytosol. Heme Oxygenase 1 (EC 1.14.99.3), encoded by HMOX1 or HMOX2. PMID 16356137. TDV (4/28/2004) There are conflicting data on how many moles of NADPH consumed per mole of Biliverdine (Tenhunen 1969, Ryter, 2000). Heme oxygenase is a well known enzyme
- H+ + NADPH + Biliverdin → NADP+ + Bilirubin in the cytosol. NAD (P)H Biliverdin Reductase (EC 1.3.1.24), encoded by BLVRB or BLVRA. PMID 12456881, 7656592, 8117274.
- Bilirubin + Uridine-5'-Diphosphate-Glucuronate ⇌ Uridine Diphosphate + Mono(Glucosyluronic Acid)Bilirubin in the cytosol. UDP-Glucuronosyltransferase 1-10 Precursor, Cytosol, no gene assigned. PMID 21749716. taken from RBC model

Genes: BLVRB, BLVRA, HMOX1, HMOX2